Drug metabolism in Homo sapiens (part 3 of 4)
Subsystem of blankName (saracardoso/Metabolic_Models), a genome-scale metabolic model of Homo sapiens. It holds 572 reactions and 55 genes.

286. 3HSMVitr (MAR12899)
   3'-hydroxy-simvastatin-lactone form [endoplasmic reticulum] => 3'-hydroxy-simvastatin-lactone form [cytosol] Closed in the default model.

287. oxidation of acetaminophen to 3-OH-acetaminophen in hepatocytes (MAR12387), EC 1.14.13.-
   H+ + NADPH + O2 + acetaminophen/paracetamol => H2O + NADP+ + 3-hydroxy-acetaminophen  (endoplasmic reticulum)
   Genes: CYP2E1 or CYP2A6
   Evidence: PMID 11095574 Closed in the default model.

288. excretion of 4-beta-OH-gliclazide into bile (MAR12389)
   ATP [cytosol] + H2O [cytosol] + 4-beta-OH-gliclazide [cytosol] => ADP [cytosol] + H+ [cytosol] + Pi [cytosol] + 4-beta-OH-gliclazide [extracellular]
   Evidence: PMID 1794262 Closed in the default model.

289. oxidation of gliclazide to 4-beta-OH-gliclazide in hepatocytes (MAR12390)
   H+ + NADPH + O2 + Gliclazide => H2O + NADP+ + 4-beta-OH-gliclazide  (endoplasmic reticulum)
   Evidence: PMID 18204476, 1794262, 17517049, 8825191, 3984386 Closed in the default model.

290. 4BHGLZitr (MAR12903)
   4-beta-OH-gliclazide [endoplasmic reticulum] => 4-beta-OH-gliclazide [cytosol] Closed in the default model.

291. excretion of 4-beta-OH-gliclazide into hepatic vein (MAR12391)
   4-beta-OH-gliclazide [cytosol] => 4-beta-OH-gliclazide [extracellular]
   Evidence: PMID 8825191 Closed in the default model.

292. oxidation of atorvastatin acid to 4-hydroxy-atorvastatin-acid in hepatocytes (MAR12392), EC 1.14.13.-, 1.14.14.1
   H+ + NADPH + O2 + atorvastatin-acid => H2O + NADP+ + 4-hydroxy-atorvastatin-acid / para-hydroxy-atorvastatin acid  (endoplasmic reticulum)
   Genes: CYP3A5 or CYP2C8 or CYP3A4
   Evidence: PMID 14531725, 9804052, 12036392, 15998357, 16388406, 18720283 Closed in the default model.

293. 4HATVACIDitr (MAR12904)
   4-hydroxy-atorvastatin-acid / para-hydroxy-atorvastatin acid [endoplasmic reticulum] => 4-hydroxy-atorvastatin-acid / para-hydroxy-atorvastatin acid [cytosol] Closed in the default model.

294. efflux of 4-hydroxy-atorvastatin-acid into bile (MAR12394)
   ATP [cytosol] + H2O [cytosol] + 4-hydroxy-atorvastatin-acid / para-hydroxy-atorvastatin acid [cytosol] => ADP [cytosol] + H+ [cytosol] + Pi [cytosol] + 4-hydroxy-atorvastatin-acid / para-hydroxy-atorvastatin acid [extracellular]
   Genes: ABCC2 or ABCB1
   Evidence: PMID 17470524, 16258024 Closed in the default model.

295. uptake of 4-hydroxy-atorvastatin-acid into hepatocytes (MAR12396)
   HCO3- [cytosol] + 4-hydroxy-atorvastatin-acid / para-hydroxy-atorvastatin acid [extracellular] => HCO3- [extracellular] + 4-hydroxy-atorvastatin-acid / para-hydroxy-atorvastatin acid [cytosol]
   Genes: SLCO1B1 or SLCO2B1 Closed in the default model.

296. efflux of 4-hydroxy-atorvastatin-acid into portal blood (MAR12395)
   4-hydroxy-atorvastatin-acid / para-hydroxy-atorvastatin acid [cytosol] => 4-hydroxy-atorvastatin-acid / para-hydroxy-atorvastatin acid [extracellular]
   Evidence: PMID 14531725, 9804052, 12036392, 18720283 Closed in the default model.

297. conversion of 4-hydroxy-atorvastatin-lactone to its acid form in hepatocytes (MAR12398)
   ATP + 4-hydroxy-atorvastatin-acid / para-hydroxy-atorvastatin acid => AMP + PPi + 4-hydroxy-atorvastatin-lactone / para-hydroxy-atorvastatin lactone  (cytosol)
   Evidence: PMID 11038166, 14531725, 11950779 Closed in the default model.

298. conversion of 4-hydroxy-atorvastatin-lactone to its acid form in hepatocytes (MAR12393), EC 3.1.1.2
   H2O + 4-hydroxy-atorvastatin-lactone / para-hydroxy-atorvastatin lactone => H+ + 4-hydroxy-atorvastatin-acid / para-hydroxy-atorvastatin acid  (cytosol)
   Genes: PON3
   Evidence: PMID 11038166, 14531725, 11950779 Closed in the default model.

299. efflux of 4-hydroxy-atorvastatin-lactone into bile (MAR12399)
   ATP [cytosol] + H2O [cytosol] + 4-hydroxy-atorvastatin-lactone / para-hydroxy-atorvastatin lactone [cytosol] => ADP [cytosol] + H+ [cytosol] + Pi [cytosol] + 4-hydroxy-atorvastatin-lactone / para-hydroxy-atorvastatin lactone [extracellular]
   Genes: ABCC2 or ABCB1
   Evidence: PMID 17470524, 16258024 Closed in the default model.

300. uptake of 4-hydroxy-atorvastatin-lactone into hepatocytes (MAR12401)
   HCO3- [cytosol] + 4-hydroxy-atorvastatin-lactone / para-hydroxy-atorvastatin lactone [extracellular] => HCO3- [extracellular] + 4-hydroxy-atorvastatin-lactone / para-hydroxy-atorvastatin lactone [cytosol]
   Genes: SLCO1B1 or SLCO2B1 Closed in the default model.

301. efflux of 4-hydroxy-atorvastatin-lactone into portal blood (MAR12400)
   4-hydroxy-atorvastatin-lactone / para-hydroxy-atorvastatin lactone [cytosol] => 4-hydroxy-atorvastatin-lactone / para-hydroxy-atorvastatin lactone [extracellular]
   Evidence: PMID 14531725, 9804052, 12036392, 18720283 Closed in the default model.

302. oxidation of atorvastatin lactone to 4-hydroxy-atorvastatin-lactone in hepatocytes (MAR12397), EC 1.14.13.-, 1.14.14.1
   H+ + NADPH + O2 + atorvastatin-lactone => H2O + NADP+ + 4-hydroxy-atorvastatin-lactone / para-hydroxy-atorvastatin lactone  (endoplasmic reticulum)
   Genes: CYP3A5 or CYP3A4
   Evidence: PMID 14531725, 9804052, 12036392, 15998357, 16388406, 18720283 Closed in the default model.

303. 4HATVLACitr (MAR12905)
   4-hydroxy-atorvastatin-lactone / para-hydroxy-atorvastatin lactone [endoplasmic reticulum] => 4-hydroxy-atorvastatin-lactone / para-hydroxy-atorvastatin lactone [cytosol] Closed in the default model.

304. efflux of 4-OH-midazolam-glucuronide into hepatic vein (MAR12402)
   4-OH-midazolam-glucuronide [cytosol] => 4-OH-midazolam-glucuronide [extracellular]
   Evidence: PMID 18256203, 7199324 Closed in the default model.

305. glucuronidation of 4-OH-midazolam in enterocytes (MAR12403)
   UDP-glucuronate + 4-OH-midazolam => H+ + UDP + 4-OH-midazolam-glucuronide  (endoplasmic reticulum)
   Genes: UGT2B4 or UGT2B7 or UGT1A4
   Evidence: PMID 8689807, 3196361, 8185679, 18256203, 17998299 Closed in the default model.

306. 4HMDGLUCitr (MAR12906)
   4-OH-midazolam-glucuronide [endoplasmic reticulum] => 4-OH-midazolam-glucuronide [cytosol] Closed in the default model.

307. oxidation of midazolam to 4-OH-midazolam in hepatocytes (MAR12404), EC 1.14.13.-, 1.14.14.1
   H+ + NADPH + O2 + Midazolam => H2O + NADP+ + 4-OH-midazolam  (endoplasmic reticulum)
   Genes: CYP3A5 or CYP3A4
   Evidence: PMID 8689807, 3196361, 8185679, 18256203, 17635335 Closed in the default model.

308. 4OHMDZitr (MAR12907)
   4-OH-midazolam [endoplasmic reticulum] => 4-OH-midazolam [cytosol] Closed in the default model.

309. efflux of 4-OH-midazolam into hepatic vein (MAR12405)
   4-OH-midazolam [cytosol] => 4-OH-midazolam [extracellular]
   Evidence: PMID 18256203, 7199324 Closed in the default model.

310. glucuronidation of 5-hydroxy-fluvastatin (MAR12412)
   UDP-glucuronate + 5-hydroxy-fluvastatin => H+ + UDP + 5-hydroxy-fluvastatin-glucuronide  (endoplasmic reticulum)
   Evidence: PMID 8104114 Closed in the default model.

311. oxidation of fluvastatin to 5-hydroxy-fluvastatin in hepatocytes (MAR12414), EC 1.14.13.-, 1.14.14.1
   H+ + NADPH + O2 + fluvastatin => H2O + NADP+ + 5-hydroxy-fluvastatin  (endoplasmic reticulum)
   Genes: CYP2D6 or CYP2C9 or CYP2C8 or CYP3A4
   Evidence: PMID 10064574, 11368292, 8104114, 9804052 Closed in the default model.

312. glucuronidation of 6-hydroxy-fluvastatin (MAR12444)
   UDP-glucuronate + 5-hydroxy-fluvastatin => H+ + UDP + 6-hydroxy-fluvastatin-glucuronide  (endoplasmic reticulum)
   Evidence: PMID 8104114 Closed in the default model.

313. 5OHFVSitr (MAR12910)
   5-hydroxy-fluvastatin [endoplasmic reticulum] => 5-hydroxy-fluvastatin [cytosol] Closed in the default model.

314. efflux of 5-hydroxy-fluvastatin into bile for excretion into faeces (MAR12415)
   ATP [cytosol] + H2O [cytosol] + 5-hydroxy-fluvastatin [cytosol] => ADP [cytosol] + H+ [cytosol] + Pi [cytosol] + 5-hydroxy-fluvastatin [extracellular] Closed in the default model.

315. excretion of 6-alpha-OH-gliclazide into bile (MAR12416)
   ATP [cytosol] + H2O [cytosol] + 6-alpha-OH-gliclazide [cytosol] => ADP [cytosol] + H+ [cytosol] + Pi [cytosol] + 6-alpha-OH-gliclazide [extracellular]
   Evidence: PMID 1794262 Closed in the default model.

316. oxidation of gliclazide to 6-alpha-OH-gliclazide in hepatocytes (MAR12417)
   H+ + NADPH + O2 + Gliclazide => H2O + NADP+ + 6-alpha-OH-gliclazide  (endoplasmic reticulum)
   Evidence: PMID 18204476, 1794262, 17517049, 8825191, 3984386 Closed in the default model.

317. 6AHGLZitr (MAR12912)
   6-alpha-OH-gliclazide [endoplasmic reticulum] => 6-alpha-OH-gliclazide [cytosol] Closed in the default model.

318. excretion of 6-alpha-OH-gliclazide into hepatic vein (MAR12418)
   6-alpha-OH-gliclazide [cytosol] => 6-alpha-OH-gliclazide [extracellular]
   Evidence: PMID 8825191 Closed in the default model.

319. excretion of 6-beta-OH-gliclazide into bile (MAR12419)
   ATP [cytosol] + H2O [cytosol] + 6-beta-OH-gliclazide [cytosol] => ADP [cytosol] + H+ [cytosol] + Pi [cytosol] + 6-beta-OH-gliclazide [extracellular]
   Evidence: PMID 1794262 Closed in the default model.

320. excretion of 6-beta-OH-gliclazide-glucuronide into bile (MAR12420)
   ATP [cytosol] + H2O [cytosol] + 6-beta-OH-gliclazide-glucuronide [cytosol] => ADP [cytosol] + H+ [cytosol] + Pi [cytosol] + 6-beta-OH-gliclazide-glucuronide [extracellular]
   Evidence: PMID 1794262 Closed in the default model.

321. glucuronidation of 6-beta-OH-gliclazide-glucuronide in hepatocytes (MAR12421)
   UDP-glucuronate + 6-beta-OH-gliclazide => H+ + UDP + 6-beta-OH-gliclazide-glucuronide  (endoplasmic reticulum)
   Evidence: PMID 3984386 Closed in the default model.

322. 6BHGLZGLCitr (MAR12913)
   6-beta-OH-gliclazide-glucuronide [endoplasmic reticulum] => 6-beta-OH-gliclazide-glucuronide [cytosol] Closed in the default model.

323. excretion of 6-beta-OH-gliclazide-glucuronide into hepatic vein (MAR12422)
   6-beta-OH-gliclazide-glucuronide [cytosol] => 6-beta-OH-gliclazide-glucuronide [extracellular]
   Evidence: PMID 8825191 Closed in the default model.

324. oxidation of gliclazide to 6-beta-OH-gliclazide in hepatocytes (MAR12423), EC 1.14.13.-, 1.14.14.1
   H+ + NADPH + O2 + Gliclazide => H2O + NADP+ + 6-beta-OH-gliclazide  (endoplasmic reticulum)
   Genes: CYP2D6 or CYP2C9 or CYP2C8 or CYP2C19
   Evidence: PMID 18204476, 1794262, 17517049, 8825191, 3984386 Closed in the default model.

325. 6BHGLZitr (MAR13013)
   6-beta-OH-gliclazide [endoplasmic reticulum] => 6-beta-OH-gliclazide [cytosol] Closed in the default model.

326. excretion of 6-beta-OH-gliclazide into hepatic vein (MAR12424)
   6-beta-OH-gliclazide [cytosol] => 6-beta-OH-gliclazide [extracellular]
   Evidence: PMID 8825191 Closed in the default model.

327. oxidation of 6-exomethylene simvastatin to 6-beta-hydroxy carboxy simvastatin lactone form (MAR12427), EC 1.14.13.-, 1.14.14.1
   NADPH + 2 O2 + 6'-exomethylene-simvastatin-lactone form => H2O2 + NADP+ + 6'-beta-carboxy-simvastatin-lactone form  (endoplasmic reticulum)
   Genes: CYP2D6 or CYP3A5 or CYP2C8 or CYP3A4
   Evidence: PMID 9321523, 9804052, 1976071, 1971563, 15998357, 9217719, 16388406 Closed in the default model.

328. oxidation of 6-exomethylene simvastatin to 6-beta-hydroxy methyl simvastatin (MAR12436), EC 1.14.13.-, 1.14.14.1
   H+ + H2O + NADPH + O2 + 6'-exomethylene-simvastatin-lactone form => H2O2 + NADP+ + 6'-beta-hydroxy-methyl-simvastatin-lactone form  (endoplasmic reticulum)
   Genes: CYP2D6 or CYP3A5 or CYP2C8 or CYP3A4
   Evidence: PMID 9321523, 9804052, 1976071, 1971563, 15998357, 9217719, 16388406 Closed in the default model.

329. conversion of 6-beta-hydroxy simvastatin lactone to acid form (MAR12437), EC 3.1.1.2
   H2O + 6'-beta-hydroxy simvastatin lactone => H+ + 6'-beta-hydroxy simvastatin acid  (cytosol)
   Genes: PON3
   Evidence: PMID 1976071, 9321523 Closed in the default model.

330. efflux of 6-beta-hydroxy simvastatin acid into bile (MAR12438)
   ATP [cytosol] + H2O [cytosol] + 6'-beta-hydroxy simvastatin acid [cytosol] => ADP [cytosol] + H+ [cytosol] + Pi [cytosol] + 6'-beta-hydroxy simvastatin acid [extracellular] Closed in the default model.

331. oxidation of simvastatin to 6-beta-hydroxy simvastatin (MAR12439), EC 1.14.13.-, 1.14.14.1
   H+ + NADPH + O2 + simvastatin lactone form => H2O + NADP+ + 6'-beta-hydroxy simvastatin lactone  (endoplasmic reticulum)
   Genes: CYP2D6 or CYP3A5 or CYP2C8 or CYP3A4
   Evidence: PMID 9321523, 9804052, 1976071, 1971563, 15998357, 9217719, 16388406 Closed in the default model.

332. 6HSMVitr (MAR12918)
   6'-beta-hydroxy simvastatin lactone [endoplasmic reticulum] => 6'-beta-hydroxy simvastatin lactone [cytosol] Closed in the default model.

333. oxidation of simvastatin to 6-exomethylene lactone form (MAR12443), EC 1.14.13.-, 1.14.14.1
   H+ + NADPH + O2 + simvastatin lactone form => 2 H2O + NADP+ + 6'-exomethylene-simvastatin-lactone form  (endoplasmic reticulum)
   Genes: CYP2D6 or CYP3A5 or CYP2C8 or CYP3A4
   Evidence: PMID 9321523, 9804052, 1976071, 1971563, 15998357, 9217719, 16388406 Closed in the default model.

334. oxidation of fluvastatin to 6-hydroxy-fluvastatin in hepatocytes (MAR12446), EC 1.14.13.-
   H+ + NADPH + O2 + fluvastatin => H2O + NADP+ + 6-hydroxy-fluvastatin  (endoplasmic reticulum)
   Genes: CYP2C9
   Evidence: PMID 10064574, 11368292, 8104114, 9804052 Closed in the default model.

335. excretion of 7-alpha-OH-gliclazide into bile (MAR12448)
   ATP [cytosol] + H2O [cytosol] + 7-alpha-OH-gliclazide [cytosol] => ADP [cytosol] + H+ [cytosol] + Pi [cytosol] + 7-alpha-OH-gliclazide [extracellular]
   Evidence: PMID 1794262 Closed in the default model.

336. oxidation of gliclazide to 7-alpha-OH-gliclazide in hepatocytes (MAR12449)
   H+ + NADPH + O2 + Gliclazide => H2O + NADP+ + 7-alpha-OH-gliclazide  (endoplasmic reticulum)
   Evidence: PMID 18204476, 1794262, 17517049, 8825191, 3984386 Closed in the default model.

337. 7AHGLZitr (MAR12923)
   7-alpha-OH-gliclazide [endoplasmic reticulum] => 7-alpha-OH-gliclazide [cytosol] Closed in the default model.

338. excretion of 7-alpha-OH-gliclazide into hepatic vein (MAR12450)
   7-alpha-OH-gliclazide [cytosol] => 7-alpha-OH-gliclazide [extracellular]
   Evidence: PMID 8825191 Closed in the default model.

339. excretion of 7-beta-OH-gliclazide into bile (MAR12451)
   ATP [cytosol] + H2O [cytosol] + 7-beta-OH-gliclazide [cytosol] => ADP [cytosol] + H+ [cytosol] + Pi [cytosol] + 7-beta-OH-gliclazide [extracellular]
   Evidence: PMID 1794262 Closed in the default model.

340. excretion of 7-beta-OH-gliclazide-glucuronide into bile (MAR12452)
   ATP [cytosol] + H2O [cytosol] + 7-beta-OH-gliclazide-glucuronide [cytosol] => ADP [cytosol] + H+ [cytosol] + Pi [cytosol] + 7-beta-OH-gliclazide-glucuronide [extracellular]
   Evidence: PMID 1794262 Closed in the default model.

341. glucuronidation of 7-beta-OH-gliclazide-glucuronide in hepatocytes (MAR12453)
   UDP-glucuronate + 7-beta-OH-gliclazide => H+ + UDP + 7-beta-OH-gliclazide-glucuronide  (endoplasmic reticulum)
   Evidence: PMID 3984386 Closed in the default model.

342. 7BHGLZGLCitr (MAR12924)
   7-beta-OH-gliclazide-glucuronide [endoplasmic reticulum] => 7-beta-OH-gliclazide-glucuronide [cytosol] Closed in the default model.

343. excretion of 7-beta-OH-gliclazide-glucuronide into hepatic vein (MAR12454)
   7-beta-OH-gliclazide-glucuronide [cytosol] => 7-beta-OH-gliclazide-glucuronide [extracellular]
   Evidence: PMID 8825191 Closed in the default model.

344. oxidation of gliclazide to 7-beta-OH-gliclazide in hepatocytes (MAR12455), EC 1.14.13.-, 1.14.14.1
   H+ + NADPH + O2 + Gliclazide => H2O + NADP+ + 7-beta-OH-gliclazide  (endoplasmic reticulum)
   Genes: CYP2C9 or CYP2C8 or CYP2C19
   Evidence: PMID 18204476, 1794262, 17517049, 8825191, 3984386 Closed in the default model.

345. 7BHGLZitr (MAR13014)
   7-beta-OH-gliclazide [endoplasmic reticulum] => 7-beta-OH-gliclazide [cytosol] Closed in the default model.

346. excretion of 7-beta-OH-gliclazide into hepatic vein (MAR12456)
   7-beta-OH-gliclazide [cytosol] => 7-beta-OH-gliclazide [extracellular]
   Evidence: PMID 8825191 Closed in the default model.

347. efflux of acetaminophen by P-gp from the enterocytes into lumen (MAR12461), EC 3.6.3.44
   ATP [cytosol] + H2O [cytosol] + acetaminophen/paracetamol [cytosol] => ADP [cytosol] + H+ [cytosol] + Pi [cytosol] + acetaminophen/paracetamol [extracellular]
   Genes: ABCB1
   Evidence: PMID 16930294, 20955690

348. uptake of acetaminophen by enterocytes (MAR12469)
   acetaminophen/paracetamol [extracellular] <=> acetaminophen/paracetamol [cytosol]
   Evidence: PMID 8165189, 34689

349. ACMPitr (MAR12926)
   acetaminophen/paracetamol [cytosol] => acetaminophen/paracetamol [endoplasmic reticulum] Closed in the default model.

350. glucuronidation of acetaminophen in hepatocytes (MAR12462), EC 2.4.1.17
   UDP-glucuronate + acetaminophen/paracetamol => H+ + UDP + Acetaminophen glucuronide  (endoplasmic reticulum)
   Genes: UGT1A6 or UGT1A9 or UGT1A1
   Evidence: PMID 11714888, 11215692 Closed in the default model.

351. ACMPGLUitr (MAR12927)
   Acetaminophen glucuronide [endoplasmic reticulum] => Acetaminophen glucuronide [cytosol] Closed in the default model.

352. efflux of acetaminophen-glucuronide-conjugate from enterocytes into portal blood (MAR12466)
   ATP [cytosol] + H2O [cytosol] + Acetaminophen glucuronide [cytosol] => ADP [cytosol] + H+ [cytosol] + Pi [cytosol] + Acetaminophen glucuronide [extracellular]
   Genes: ABCC3 Closed in the default model.

353. uptake of acetaminophen-glucuronide-conjugate by the hepatocytes (MAR12467)
   ATP [cytosol] + H2O [cytosol] + Acetaminophen glucuronide [extracellular] => ADP [cytosol] + H+ [cytosol] + Pi [cytosol] + Acetaminophen glucuronide [cytosol]
   Genes: ABCC3 Closed in the default model.

354. NAPQIhr (MAR13001)
   H+ + NADPH + O2 + acetaminophen/paracetamol => 2 H2O + NADP+ + NAPQI  (endoplasmic reticulum) Closed in the default model.

355. TMACMPhr (MAR12996)
   5 H+ + 6 NADPH + O2 + SAM + NAPQI + PAPS => 5 H2O + 6 NADP+ + SAH + thiomethyl-conjugate-acetaminophen + PAP  (endoplasmic reticulum) Closed in the default model.

356. PAPitr (MAR13006)
   PAP [endoplasmic reticulum] => PAP [cytosol] Closed in the default model.

357. glucuronidation of thiomethyl-acetaminophen conjugate in hepatocytes (MAR12732)
   UDP-glucuronate + thiomethyl-conjugate-acetaminophen => H+ + UDP + glucuronide-thiomethyl-acetaminophen conjugate  (endoplasmic reticulum)
   Evidence: PMID 1026559 Closed in the default model.

358. formation of thiomethyl-sulphoxide-conjugate of acetaminophen in hepatocytes (MAR12856)
   H+ + NADPH + O2 + thiomethyl-conjugate-acetaminophen => H2O + NADP+ + thiomethyl-sulphoxide-conjugate-acetaminophen  (endoplasmic reticulum)
   Evidence: PMID 11215692 Closed in the default model.

359. glucuronidation of thiomethyl-sulphoxide-conjugate of acetaminophen in hepatocytes (MAR12873)
   UDP-glucuronate + thiomethyl-sulphoxide-conjugate-acetaminophen => H+ + UDP + thiomethyl-sulphoxide-acetaminophen-glucuronide  (endoplasmic reticulum)
   Evidence: PMID 1026559 Closed in the default model.

360. THSACMPitr (MAR12983)
   thiomethyl-sulphoxide-conjugate-acetaminophen [endoplasmic reticulum] => thiomethyl-sulphoxide-conjugate-acetaminophen [cytosol] Closed in the default model.

361. TMACMPitr (MAR12985)
   thiomethyl-conjugate-acetaminophen [endoplasmic reticulum] => thiomethyl-conjugate-acetaminophen [cytosol] Closed in the default model.

362. uptake of acetaminophen by the hepatocytes (MAR12470)
   ATP [cytosol] + H2O [cytosol] + acetaminophen/paracetamol [extracellular] => ADP [cytosol] + H+ [cytosol] + Pi [cytosol] + acetaminophen/paracetamol [cytosol]
   Genes: ABCC3 Closed in the default model.

363. uptake of acetaminophen-glutathione-conjugate into the enterocytes (MAR12463)
   acetaminophen-glutathione-conjugate [extracellular] => acetaminophen-glutathione-conjugate [cytosol]
   Evidence: PMID 533560 Closed in the default model.

364. efflux of acetaminophen-glutathione-conjugate from enterocytes into portal blood (MAR12464)
   ATP [cytosol] + H2O [cytosol] + acetaminophen-glutathione-conjugate [cytosol] => ADP [cytosol] + H+ [cytosol] + Pi [cytosol] + acetaminophen-glutathione-conjugate [extracellular]
   Genes: ABCC3 Closed in the default model.

365. uptake of acetaminophen-glutathione-conjugate by the hepatocytes (MAR12465)
   ATP [cytosol] + H2O [cytosol] + acetaminophen-glutathione-conjugate [extracellular] => ADP [cytosol] + H+ [cytosol] + Pi [cytosol] + acetaminophen-glutathione-conjugate [cytosol]
   Genes: ABCC3 Closed in the default model.

366. ACMPGLUTitr (MAR13000)
   acetaminophen-glutathione-conjugate [cytosol] => acetaminophen-glutathione-conjugate [endoplasmic reticulum] Closed in the default model.

367. ACMPGLUTTRsc (MAR12993)
   acetaminophen-glutathione-conjugate => glutamate + cysteine-conjugate-acetaminophen + glycine  (endoplasmic reticulum) Closed in the default model.

368. GLYitr (MAR13004)
   glycine [endoplasmic reticulum] => glycine [cytosol] Closed in the default model.

369. CYSACMPitr (MAR12998)
   cysteine-conjugate-acetaminophen [endoplasmic reticulum] => cysteine-conjugate-acetaminophen [cytosol] Closed in the default model.

370. acetylation of cysteine-conjugate-acetaminophen in hepatocytes (MAR12559)
   acetyl-CoA + cysteine-conjugate-acetaminophen => CoA + H+ + acetaminophen-mercapturate-conjugate/N-acetyl-cysteine-acetaminophen  (cytosol)
   Evidence: PMID 11215692 Closed in the default model.

371. efflux of acetaminophen-mercapturate-conjugate from enterocytes into portal blood (MAR12787)
   ATP [cytosol] + H2O [cytosol] + acetaminophen-mercapturate-conjugate/N-acetyl-cysteine-acetaminophen [cytosol] => ADP [cytosol] + H+ [cytosol] + Pi [cytosol] + acetaminophen-mercapturate-conjugate/N-acetyl-cysteine-acetaminophen [extracellular]
   Genes: ABCC3 Closed in the default model.

372. uptake of acetaminophen-mercapturate-conjugate by the hepatocytes (MAR12788)
   ATP [cytosol] + H2O [cytosol] + acetaminophen-mercapturate-conjugate/N-acetyl-cysteine-acetaminophen [extracellular] => ADP [cytosol] + H+ [cytosol] + Pi [cytosol] + acetaminophen-mercapturate-conjugate/N-acetyl-cysteine-acetaminophen [cytosol]
   Genes: ABCC3 Closed in the default model.

373. efflux of cysteine-conjugate-acetaminophen into hepatic vein (MAR12560)
   ATP [cytosol] + H2O [cytosol] + cysteine-conjugate-acetaminophen [cytosol] => ADP [cytosol] + H+ [cytosol] + Pi [cytosol] + cysteine-conjugate-acetaminophen [extracellular]
   Evidence: PMID 1026559, 11215692 Closed in the default model.

374. alternative pathway for formation of AM19 from AM1 in hepatocytes (MAR12474), EC 1.14.13.-, 1.14.14.1
   H+ + NADPH + O2 + AM1 (cyclosporine) => H2O + NADP+ + AM19 (cyclosporine)  (endoplasmic reticulum)
   Genes: CYP3A5 or CYP3A4
   Evidence: PMID 8595701 Closed in the default model.

375. AM19CSitr (MAR12928)
   AM19 (cyclosporine) [endoplasmic reticulum] => AM19 (cyclosporine) [cytosol] Closed in the default model.

376. efflux of AM19-cyclosporine into bile (MAR12476)
   ATP [cytosol] + H2O [cytosol] + AM19 (cyclosporine) [cytosol] => ADP [cytosol] + H+ [cytosol] + Pi [cytosol] + AM19 (cyclosporine) [extracellular]
   Evidence: PMID 8361996, 8595701, 3276417, 1788988 Closed in the default model.

377. efflux of AM19-cyclosporine into hepatic vein (MAR12524)
   AM19 (cyclosporine) [cytosol] => AM19 (cyclosporine) [extracellular]
   Evidence: PMID 8361996, 8595701, 3276417, 1788988 Closed in the default model.

378. oxidation of AM9 to AM19 (cyclosporine) in hepatocytes (MAR12475)
   H+ + NADPH + O2 + AM9 (cyclosporine) => H2O + NADP+ + AM19 (cyclosporine)  (endoplasmic reticulum)
   Evidence: PMID 8361996, 2568911, 10503812 Closed in the default model.

379. demethylation of AM1A to AM1A4N in hepatocytes (MAR12477)
   H+ + SAH + AM1A (cyclosporine) => SAM + AM1A4N (cyclosporine)  (cytosol)
   Evidence: PMID 8361996, 2568911, 10503812 Closed in the default model.

380. efflux of AM1A4N-cyclosporine into bile (MAR12478)
   ATP [cytosol] + H2O [cytosol] + AM1A4N (cyclosporine) [cytosol] => ADP [cytosol] + H+ [cytosol] + Pi [cytosol] + AM1A4N (cyclosporine) [extracellular]
   Evidence: PMID 1788988, 8361996, 8595701, 3276417 Closed in the default model.

381. oxidation of AM1c to AM1Ac in hepatocytes (alternative mechanism) (MAR12479)
   O2 + AM1c (cyclosporine) => H+ + H2O + AM1Ac (cyclosporine)  (endoplasmic reticulum)
   Evidence: PMID 8595701, 8361996 Closed in the default model.

382. formation of AM1A-cyclosporine in hepatocytes (MAR12481)
   NADPH + O2 + AM1AL (cyclosporine) => H2O + NADP+ + AM1A (cyclosporine)  (endoplasmic reticulum)
   Evidence: PMID 8361996, 2568911, 10503812 Closed in the default model.

383. AM1ACSitr (MAR12930)
   AM1A (cyclosporine) [endoplasmic reticulum] => AM1A (cyclosporine) [cytosol] Closed in the default model.

384. efflux of AM1A-cyclosporine into bile (MAR12482)
   ATP [cytosol] + H2O [cytosol] + AM1A (cyclosporine) [cytosol] => ADP [cytosol] + H+ [cytosol] + Pi [cytosol] + AM1A (cyclosporine) [extracellular]
   Evidence: PMID 8361996, 8595701, 3276417, 1788988 Closed in the default model.

385. efflux of AM1A (cyclosporine) into portal blood (MAR12483)
   AM1A (cyclosporine) [cytosol] => AM1A (cyclosporine) [extracellular]
   Evidence: PMID 8849485, 1389941, 8361996, 8595701 Closed in the default model.

386. formation of AM1AL-cyclosporine in hepatocytes (MAR12484)
   NADP+ + AM1 (cyclosporine) => H+ + NADPH + AM1AL (cyclosporine)  (cytosol)
   Evidence: PMID 8361996, 2568911, 10503812 Closed in the default model.

387. efflux of AM1AL-cyclosporine into bile (MAR12485)
   ATP [cytosol] + H2O [cytosol] + AM1AL (cyclosporine) [cytosol] => ADP [cytosol] + H+ [cytosol] + Pi [cytosol] + AM1AL (cyclosporine) [extracellular]
   Evidence: PMID 1788988, 8361996, 8595701, 3276417 Closed in the default model.

388. efflux of AM1AL (cyclosporine) into portal blood (MAR12486)
   AM1AL (cyclosporine) [cytosol] => AM1AL (cyclosporine) [extracellular]
   Evidence: PMID 8849485, 1389941, 8361996, 8595701 Closed in the default model.

389. AM1ALCSitr (MAR12931)
   AM1AL (cyclosporine) [cytosol] => AM1AL (cyclosporine) [endoplasmic reticulum] Closed in the default model.

390. demethylation of AM1c9 to AM1c4N9 in hepatocytes (alternative mechanism) (MAR12487)
   H+ + SAH + AM1c9 (cyclosporine) => SAM + AM1c4N9 (cyclosporine)  (cytosol)
   Evidence: PMID 8595701, 8361996 Closed in the default model.

391. efflux of AM1c4N9-cyclosporine into bile (MAR12488)
   ATP [cytosol] + H2O [cytosol] + AM1c4N9 (cyclosporine) [cytosol] => ADP [cytosol] + H+ [cytosol] + Pi [cytosol] + AM1c4N9 (cyclosporine) [extracellular]
   Evidence: PMID 1788988, 8361996, 8595701, 3276417 Closed in the default model.

392. oxidation of AM1c to AM1c9 in hepatocytes (alternative mechanism) (MAR12489)
   H+ + NADPH + O2 + AM1c (cyclosporine) => H2O + NADP+ + AM1c9 (cyclosporine)  (endoplasmic reticulum)
   Evidence: PMID 8595701, 8361996 Closed in the default model.

393. AM1C9CSitr (MAR12932)
   AM1c9 (cyclosporine) [endoplasmic reticulum] => AM1c9 (cyclosporine) [cytosol] Closed in the default model.

394. efflux of AM1c9-cyclosporine into bile (MAR12490)
   ATP [cytosol] + H2O [cytosol] + AM1c9 (cyclosporine) [cytosol] => ADP [cytosol] + H+ [cytosol] + Pi [cytosol] + AM1c9 (cyclosporine) [extracellular]
   Evidence: PMID 8361996, 8595701, 3276417, 1788988 Closed in the default model.

395. efflux of AM1c9-cyclosporine into hepatic vein (MAR12491)
   AM1c9 (cyclosporine) [cytosol] => AM1c9 (cyclosporine) [extracellular]
   Evidence: PMID 8361996, 8595701, 3276417, 1788988 Closed in the default model.

396. oxidation of cyclosporine to AM1c in hepatocytes (MAR12492)
   H+ + NADPH + O2 + cyclosporine => H2O + NADP+ + AM1c (cyclosporine)  (endoplasmic reticulum)
   Evidence: PMID 8361996, 2568911, 10503812 Closed in the default model.

397. glucuronidation of AM1c in hepatocytes (MAR12495)
   UDP-glucuronate + AM1c (cyclosporine) => H+ + UDP + AM1c-glucuronide (cyclosporine)  (endoplasmic reticulum)
   Evidence: PMID 8361996 Closed in the default model.

398. AM1CCSitr (MAR13015)
   AM1c (cyclosporine) [endoplasmic reticulum] => AM1c (cyclosporine) [cytosol] Closed in the default model.

399. efflux of AM1c-cyclosporine into bile (MAR12493)
   ATP [cytosol] + H2O [cytosol] + AM1c (cyclosporine) [cytosol] => ADP [cytosol] + H+ [cytosol] + Pi [cytosol] + AM1c (cyclosporine) [extracellular]
   Evidence: PMID 8361996, 8595701, 3276417, 1788988 Closed in the default model.

400. efflux of AM1c-cyclosporine into hepatic vein (MAR12494)
   AM1c (cyclosporine) [cytosol] => AM1c (cyclosporine) [extracellular]
   Evidence: PMID 8361996, 8595701, 3276417, 1788988 Closed in the default model.

401. oxidation of cyclosporine to AM1 in hepatocytes (MAR12497), EC 1.14.13.-, 1.14.14.1
   H+ + NADPH + O2 + cyclosporine => H2O + NADP+ + AM1 (cyclosporine)  (endoplasmic reticulum)
   Genes: CYP3A5 or CYP3A4
   Evidence: PMID 8361996, 2568911, 10503812 Closed in the default model.

402. AM1CSAitr (MAR13024)
   AM1 (cyclosporine) [endoplasmic reticulum] => AM1 (cyclosporine) [cytosol] Closed in the default model.

403. efflux of AM1 (cyclosporine) into portal blood (MAR12498)
   AM1 (cyclosporine) [cytosol] => AM1 (cyclosporine) [extracellular]
   Evidence: PMID 8849485, 1389941, 8361996, 8595701 Closed in the default model.

404. efflux of AM1-cyclosporine into bile (MAR12525)
   ATP [cytosol] + H2O [cytosol] + AM1 (cyclosporine) [cytosol] => ADP [cytosol] + H+ [cytosol] + Pi [cytosol] + AM1 (cyclosporine) [extracellular]
   Evidence: PMID 8361996, 8595701, 3276417, 1788988 Closed in the default model.

405. demethylation of AM9 to AM4N9 in hepatocytes (MAR12499)
   H+ + SAH + AM9 (cyclosporine) => SAM + AM4N9 (cyclosporine)  (cytosol)
   Evidence: PMID 8361996, 2568911, 10503812 Closed in the default model.

406. efflux of AM4N9-cyclosporine into hepatic vein (MAR12501)
   AM4N9 (cyclosporine) [cytosol] => AM4N9 (cyclosporine) [extracellular]
   Evidence: PMID 8361996, 8595701, 3276417, 1788988 Closed in the default model.

407. efflux of AM4N9-cyclosporine into bile (MAR12502)
   ATP [cytosol] + H2O [cytosol] + AM4N9 (cyclosporine) [cytosol] => ADP [cytosol] + H+ [cytosol] + Pi [cytosol] + AM4N9 (cyclosporine) [extracellular]
   Evidence: PMID 8361996, 8595701, 3276417, 1788988 Closed in the default model.

408. oxidation of AM4N to AM4N9 in hepatocytes (MAR12500)
   H+ + NADPH + O2 + AM4N (cyclosporine) => H2O + NADP+ + AM4N9 (cyclosporine)  (endoplasmic reticulum)
   Evidence: PMID 8361996, 2568911, 10503812 Closed in the default model.

409. AM4N9CSitr (MAR12934)
   AM4N9 (cyclosporine) [endoplasmic reticulum] => AM4N9 (cyclosporine) [cytosol] Closed in the default model.

410. demethylation of cyclosporine to AM4N in hepatocytes (MAR12503)
   H+ + SAH + cyclosporine => SAM + AM4N (cyclosporine)  (cytosol)
   Evidence: PMID 8361996, 2568911, 10503812 Closed in the default model.

411. efflux of AM4N-cyclosporine into bile (MAR12504)
   ATP [cytosol] + H2O [cytosol] + AM4N (cyclosporine) [cytosol] => ADP [cytosol] + H+ [cytosol] + Pi [cytosol] + AM4N (cyclosporine) [extracellular]
   Evidence: PMID 8361996, 8595701, 3276417, 1788988 Closed in the default model.

412. efflux of AM4N (cyclosporine) into portal blood (MAR12505)
   AM4N (cyclosporine) [cytosol] => AM4N (cyclosporine) [extracellular]
   Evidence: PMID 8849485, 1389941, 8361996, 8595701 Closed in the default model.

413. AM4NCSitr (MAR12935)
   AM4N (cyclosporine) [cytosol] => AM4N (cyclosporine) [endoplasmic reticulum] Closed in the default model.

414. oxidation of cyclosporine to AM9 in hepatocytes (MAR12506), EC 1.14.13.-, 1.14.14.1
   H+ + NADPH + O2 + cyclosporine => H2O + NADP+ + AM9 (cyclosporine)  (endoplasmic reticulum)
   Genes: CYP3A5 or CYP3A4
   Evidence: PMID 8361996, 2568911, 10503812 Closed in the default model.

415. AM9CSAitr (MAR13025)
   AM9 (cyclosporine) [endoplasmic reticulum] => AM9 (cyclosporine) [cytosol] Closed in the default model.

416. efflux of AM9-cyclosporine into bile (MAR12507)
   ATP [cytosol] + H2O [cytosol] + AM9 (cyclosporine) [cytosol] => ADP [cytosol] + H+ [cytosol] + Pi [cytosol] + AM9 (cyclosporine) [extracellular]
   Evidence: PMID 8361996, 8595701, 3276417, 1788988 Closed in the default model.

417. efflux of AM9 (cyclosporine) into portal blood (MAR12508)
   AM9 (cyclosporine) [cytosol] => AM9 (cyclosporine) [extracellular]
   Evidence: PMID 8849485, 1389941, 8361996, 8595701 Closed in the default model.

418. uptake of atorvastatin by enterocytes by MCT1 (MAR12509)
   H+ [extracellular] + atorvastatin-acid [extracellular] <=> H+ [cytosol] + atorvastatin-acid [cytosol]
   Genes: SLC16A1
   Evidence: PMID 10751037, 14695265, 9639576

419. efflux of atorvastatin acid by P-gp from the enterocytes into lumen (MAR12514), EC 3.6.3.44
   ATP [cytosol] + H2O [cytosol] + atorvastatin-acid [cytosol] => ADP [cytosol] + H+ [cytosol] + Pi [cytosol] + atorvastatin-acid [extracellular]
   Genes: ABCB1
   Evidence: PMID 10751037, 15616150

420. uptake of atorvastatin by enterocytes (MAR12510)
   HCO3- [cytosol] + atorvastatin-acid [extracellular] => HCO3- [extracellular] + atorvastatin-acid [cytosol]
   Genes: SLCO2B1 Closed in the default model.

421. lactonization of atorvastatin in hepatocytes (MAR12520)
   ATP + atorvastatin-acid => AMP + PPi + atorvastatin-lactone  (cytosol)
   Evidence: PMID 11038166, 14531725, 11950779 Closed in the default model.

422. conversion of lactone to acid form of atorvastatin in hepatocytes (MAR12511), EC 3.1.1.2
   H2O + atorvastatin-lactone => H+ + atorvastatin-acid  (cytosol)
   Genes: PON3
   Evidence: PMID 11038166, 14531725, 11950779 Closed in the default model.

423. ATVACIDitr (MAR13009)
   atorvastatin-acid [cytosol] => atorvastatin-acid [endoplasmic reticulum] Closed in the default model.

424. glucuronidation of atorvastatin to atorvastatin acyl glucuronide (G2) in hepatocytes (MAR12515), EC 2.4.1.17
   UDP-glucuronate + atorvastatin-acid => UDP + atorvastatin-acyl-glucuronide / G2  (endoplasmic reticulum)
   Genes: UGT2B7 or UGT1A1 or UGT1A8 or UGT1A3 or UGT1A4
   Evidence: PMID 17470524 Closed in the default model.